# Cardiolipin Biosynthesis CL(a-15:0/a-17:0/21:0/a-21:0) (PW432318)

Organism: Mus musculus
Category: Metabolic
Propagated by homology from PW372538

## Summary
Cardiolipin (CL) is an important component of the inner mitochondrial membrane where it constitutes about 20% of the total lipid composition. It is essential for the optimal function of numerous enzymes that are involved in mitochondrial energy metabolism (Wikipedia). Cardiolipin biosynthesis occurs mainly in the mitochondria, but there also exists an alternative synthesis route for CDP-diacylglycerol that takes place in the endoplasmic reticulum. This second route may supplement this pathway. All membrane-localized enzymes are coloured dark green in the image. First, dihydroxyacetone phosphate (or glycerone phosphate) from glycolysis is used by the cytosolic enzyme glycerol-3-phosphate dehydrogenase [NAD(+)] to synthesize sn-glycerol 3-phosphate. Second, the mitochondrial outer membrane enzyme glycerol-3-phosphate acyltransferase esterifies an acyl-group to the sn-1 position of sn-glycerol 3-phosphate to form 1-acyl-sn-glycerol 3-phosphate (lysophosphatidic acid or LPA). Third, the enzyme 1-acyl-sn-glycerol-3-phosphate acyltransferase converts LPA into phosphatidic acid (PA or 1,2-diacyl-sn-glycerol 3-phosphate) by esterifying an acyl-group to the sn-2 position of the glycerol backbone. PA is then transferred to the inner mitochondrial membrane to continue cardiolipin synthesis. Fourth, magnesium-dependent phosphatidate cytidylyltransferase catalyzes the conversion of PA into CDP-diacylglycerol. Fifth, CDP-diacylglycerol--glycerol-3-phosphate 3-phosphatidyltransferase synthesizes phosphatidylglycerophosphate (PGP). Sixth, phosphatidylglycerophosphatase and protein-tyrosine phosphatase dephosphorylates PGP to form phosphatidylglycerol (PG). Last, cardiolipin synthase catalyzes the synthesis of cardiolipin by transferring a phosphatidyl group from a second CDP-diacylglycerol to PG. It requires a divalent metal cation cofactor.

## Proteins
Glycerol-3-phosphate dehydrogenase [NAD(+)], cytoplasmic (Gpd1, P13707); Glycerol-3-phosphate dehydrogenase [NAD(+)], cytoplasmic (Gpd1, Q5DTS5); 1-Acyl-sn-glycerol-3-phosphate acyltransferase epsilon (Agpat5, Q9D1E8); 1-acyl-sn-glycerol-3-phosphate acyltransferase epsilon (Agpat5, Q8CGN6); Phosphatidate cytidylyltransferase 2 (Cds2, Q99L43); Phosphatidate cytidylyltransferase 2 (Cds2, Q6NSU1); CDP-diacylglycerol--glycerol-3-phosphate 3-phosphatidyltransferase, mitochondrial (Pgs1, Q8BHF7); CDP-diacylglycerol--glycerol-3-phosphate 3-phosphatidyltransferase, mitochondrial (Pgs1, Q8R4R7); Phosphatidylglycerophosphatase and protein-tyrosine phosphatase 1 (Ptpmt1, Q66GT5); Phosphatidylglycerophosphatase and protein-tyrosine phosphatase 1 (Ptpmt1, Q9D622); Glycerol-3-phosphate acyltransferase; Cardiolipin synthase

## Genes in the diagram
Gpam, Crls1

## Metabolites
Anteisoheptadecanoyl-CoA; Anteisopentadecanoyl-CoA; CDP-DG(a-15:0/a-17:0); Coenzyme A; Cytidine monophosphate; Cytidine triphosphate; Dihydroxyacetone phosphate; Glycerol 3-phosphate; Hydrogen Ion; NAD; NADH; PG(16:0/16:0); Phosphate; Pyrophosphate; Water

## Reactions among these elements
1. Dihydroxyacetone phosphate + NADH => Glycerol 3-phosphate + NAD; catalyst: Glycerol-3-phosphate dehydrogenase [NAD(+)], cytoplasmic (Gpd1)